A_muciniphila_BAA835 (cumbof/muODE): UDP-N-acetylmuramoyl-pentapeptide biosynthesis II (lysine-containing)
Organism: an organism or community that the file does not name
11 reactions and 6 genes.

reaction | equation | compartment | EC | gene rule | PMID
Phosphoenolpyruvate:UDP-N-acetyl-D-glucosamine 1-carboxyvinyl-transferase | Phosphoenolpyruvate + UDP-N-acetylglucosamine => Phosphate + UDP-N-acetylglucosamine enolpyruvate | cytosol | 2.5.1.7 | NC_010655_1_1906 | -
UDP-N-acetylmuramate:NADP+ oxidoreductase | H+ + NADH + UDP-N-acetylglucosamine enolpyruvate => NAD + UDP-MurNAc | cytosol | 1.3.1.98 | NC_010655_1_665 | -
UDP-N-acetylmuramate:L-alanine ligase (ADP-forming) | ATP + L-Alanine + UDP-MurNAc => Phosphate + H+ + ADP + UDP-N-acetylmuramoyl-L-alanine | cytosol | 6.3.2.8 | NC_010655_1_665 | -
UDP-N-acetylmuramoyl-L-alanine:D-glutamate ligase(ADP-forming) | ATP + D-Glutamate + UDP-N-acetylmuramoyl-L-alanine => Phosphate + H+ + ADP + UDP-N-acetylmuramoyl-L-alanyl-D-glutamate | cytosol | 6.3.2.9 | NC_010655_1_661 | -
UDP-N-acetylmuramoyl-L-alanyl-D-glutamate:L-lysine gamma-ligase (ADP-forming) | ATP + L-Lysine + UDP-N-acetylmuramoyl-L-alanyl-D-glutamate => Phosphate + H+ + ADP + UDP-N-acetylmuramoyl-L-alanyl-D-glutamyl-L-lysine | cytosol | 6.3.2.7 | NC_010655_1_658 | -
UDP-N-acetylmuramoyl-L-alanyl-D-glutamyl-L-lysine:alanyl-D-alanine ligase (ADP-forming) | ATP + Ala-Ala + UDP-N-acetylmuramoyl-L-alanyl-D-glutamyl-L-lysine => Phosphate + H+ + ADP + UDP-N-acetylmuramoyl-L-alanyl-D-glutamyl-L-lysyl-D-alanyl-D-alanine | cytosol | 6.3.2.10 | NC_010655_1_659 | -
UDP-N-acetylmuramoyl-L-alanyl-D-glutamate:L-lysine ligase | ATP + L-Lysine + UDP-N-acetylmuramoyl-L-alanyl-D-glutamate => Phosphate + H+ + ADP + UDP-N-acetylmuramoyl-L-alanyl-gamma-D-glutamyl-L-lysine | cytosol | 6.3.2.7 | NC_010655_1_658 | -
UDP-N-acetylmuramoyl-L-alanyl-D-glutamyl-L-lysine:alanyl-D-alanine | ATP + Ala-Ala + UDP-N-acetylmuramoyl-L-alanyl-gamma-D-glutamyl-L-lysine => Phosphate + H+ + ADP + UDPMurAc(oyl-L-Ala-D-gamma-Glu-L-Lys-D-Ala-D-Ala) | cytosol | 6.3.2.10 | NC_010655_1_659 | -
UDP-N-acetylmuramate:NADP+ oxidoreductase | H+ + NADPH + UDP-N-acetylglucosamine enolpyruvate => NADP + UDP-MurNAc | cytosol | 1.3.1.98 | NC_010655_1_665 | -
D-AlanineD-Alanine ligase (ADP-forming) | ATP + 2 D-Alanine => Phosphate + H+ + ADP + Ala-Ala | cytosol | 6.3.2.4 | NC_010655_1_666 | -
UDP-N-acetylmuramoyl-L-alanyl-D-glutamyl-meso-2,6-diaminoheptanedioate:D-alanyl-D-alanine ligase(ADP-forming) | ATP + Ala-Ala + UDP-N-acetylmuramoyl-L-alanyl-D-gamma-glutamyl-meso-2-6-diaminopimelate => Phosphate + H+ + ADP + UDP-N-acetylmuramoyl-L-alanyl-D-glutamyl-6-carboxy-L-lysyl-D-alanyl- D-alanine | cytosol | 6.3.2.10 | NC_010655_1_659 | -